A KEGG organism pathway
Organism: Corynebacterium pseudotuberculosis CS_10 (Prokaryotes > Bacteria > Actinomycetota > Corynebacterium)
The steps and any description are KEGG's general ones. This genome's genes are matched to them by orthology.

[Reaction sequence 1 (genes listed for only part of it)]
1) Pyruvate => (R)-2-Methylmalate. Reaction R07399. No gene is listed for this step.
2) (R)-2-Methylmalate <=> 2-Methylmaleate. (R)-2-Methylmalate <=> 2-Methylmaleate + H2O (R03896, EC 4.2.1.35). Catalysed by 3-isopropylmalate/(R)-2-methylmalate dehydratase large subunit: CPTB_00058; 3-isopropylmalate/(R)-2-methylmalate dehydratase small subunit: CPTB_00057.
3) 2-Methylmaleate <=> D-erythro-3-Methylmalate. 2-Methylmaleate + H2O <=> D-erythro-3-Methylmalate (R03898, EC 4.2.1.35). Catalysed by 3-isopropylmalate/(R)-2-methylmalate dehydratase large subunit: CPTB_00058; 3-isopropylmalate/(R)-2-methylmalate dehydratase small subunit: CPTB_00057.
4) D-erythro-3-Methylmalate <=> 2-Oxobutanoate. 2-Oxobutanoate + CO2 + NADH + H+ <=> D-erythro-3-Methylmalate + NAD+ (R00994, EC 1.1.1.85). Catalysed by 3-isopropylmalate dehydrogenase: CPTB_00072.

[Further reactions]
Pyruvate => (S)-2-Acetolactate. (S)-2-Acetolactate + CO2 <=> 2 Pyruvate (R00226, EC 2.2.1.6). Catalysed by acetolactate synthase I/II/III large subunit: CPTB_00081; acetolactate synthase I/III small subunit: CPTB_00079.
(S)-2-Acetolactate => (R)-Acetoin. (S)-2-Acetolactate <=> (R)-Acetoin + CO2 (R02948, EC 4.1.1.5). Catalysed by acetolactate decarboxylase: CPTB_00190.
Itaconyl-CoA <=> Itaconate. Succinyl-CoA + Itaconate <=> Succinate + Itaconyl-CoA (R02407, EC 2.8.3.-). Catalysed by itaconate CoA-transferase: CPTB_02028.
(3S)-Citramalyl-CoA <=> Pyruvate. (3S)-Citramalyl-CoA <=> Acetyl-CoA + Pyruvate (R00237, EC 4.1.3.25). Catalysed by (S)-citramalyl-CoA lyase: CPTB_02031.
(3S)-Citramalyl-CoA <=> Itaconyl-CoA. (3S)-Citramalyl-CoA <=> Itaconyl-CoA + H2O (R02491, EC 4.2.1.56). Catalysed by itaconyl-CoA hydratase: CPTB_02030.
(S)-2-Methylmalate <=> (3S)-Citramalyl-CoA. Succinyl-CoA + (S)-2-Methylmalate <=> Succinate + (3S)-Citramalyl-CoA (R03154, EC 2.8.3.22). Catalysed by itaconate CoA-transferase: CPTB_02028.

This pathway is C5-Branched dibasic acid metabolism - Corynebacterium pseudotuberculosis CS_10.
KEGG pathway cpsu00660
Class: Metabolism > Carbohydrate metabolism
